1496.3128.PATRIC.KEGGprot.bhi (csbl/cdifficile_diet_interactions): Lysine biosynthesis
Organism: an organism or community that the file does not name
12 reactions and 37 genes.
The model file names no subsystems; reactions are grouped by the subsystem or pathway that their identifiers have in BiGG, VMH, KEGG or MetaCyc, so a group may be only a fragment of its pathway.
Gene identifiers with a prefix, such as pub:SAR11_0462, appear to be sequence matches in KEGG and can belong to other species.

1. N-Succinyl-LL-2,6-diaminoheptanedioate amidohydrolase, EC 3.5.1.18
   N-Succinyl-L-2,6-diaminopimelate + H2O <-> Succinate + LL-2,6-Diaminopimelate  (cytosol)
   Genes: pub:SAR11_0462 or tli:Tlie_0019 or plx:CW734_04390 or bsj:UP17_02535 or lacy:A4V08_35160 or cdc:CD196_1852 or puf:UFO1_1051 or cdc:CD196_0307 or cdc:CD196_0152 or jeh:EJN90_09380

2. N6-Acetyl-LL-2,6-diaminoheptanedioate amidohydrolase, EC 3.5.1.47
   N-acetyl-LL-2,6-diaminopimelate + H2O <-> LL-2,6-Diaminopimelate + Acetate  (cytosol)
   Genes: mpz:Marpi_0578 or cdf:CD630_32210

3. DAPE, EC 5.1.1.7
   LL-2,6-Diaminopimelate <-> meso-2,6-Diaminopimelate  (cytosol)
   Genes: cdc:CD196_2430

4. DAP-decarboxylase, EC 4.1.1.20
   meso-2,6-Diaminopimelate + H+ -> L-Lysine + CO2  (cytosol)
   Genes: cdc:CD196_1917 or caer:CSV91_01285 or cdc:CD196_1728

5. Udp-N-Acetylmuramoyl-L-Alanyl-D-Glutamate:(L)-Meso-2,6-Diaminoheptanedioate Gamma-Ligase (Adp-Forming), EC 6.3.2.13
   UDP-N-acetylmuramoyl-L-alanyl-D-glutamate + ATP + meso-2,6-Diaminopimelate -> UDP-N-acetylmuramoyl-L-alanyl-D-gamma-glutamyl-meso-2-6-diaminopimelate + ADP + Phosphate + H+  (cytosol)
   Genes: smur:BWP33_05770 or cdc:CD196_2505

6. UDP-N-acetylmuramoyl-L-alanyl-D-glutamyl-meso-2,6-diaminopimeloyl-D-alanyl-D-alanine synthetase, EC 6.3.2.10, 6.3.2.15
   Ala-Ala + UDP-N-acetylmuramoyl-L-alanyl-D-gamma-glutamyl-meso-2-6-diaminopimelate + ATP <-> ADP + Phosphate + H+ + UDP-N-acetylmuramoyl-L-alanyl-D-glutamyl-6-carboxy-L-lysyl-D-alanyl- D-alanine  (cytosol)
   Genes: halk:CUU95_12670 or thu:AC731_011185 or cdc:CD196_2496 or dsf:UWK_01734

7. 2-Aminoadipic Aminotransferase, EC 2.6.1.39
   L-2-Aminoadipate + 2-Oxoglutarate <-> 2-Oxoadipate + L-Glutamate  (cytosol)
   Genes: cdc:CD196_2268 or dgi:Desgi_0526 or abac:LuPra_01103 or dai:Desaci_2415 or cdrk:B9W14_12950 or cck:Ccar_08480 or aoe:Clos_1183 or cdc:CD196_3478 or mas:Mahau_2250 or roc:HF520_02675

8. N-Succinyl-L-2,6-Diaminoheptanedioate:2-Oxoglutarate Amino-Transferase, EC 2.6.1.17
   2-Oxoglutarate + N-Succinyl-L-2,6-diaminopimelate <-> L-Glutamate + N-Succinyl-L-2-amino-6-oxopimelate  (cytosol)
   Genes: cdc:CD196_1901

9. Succinyl-Coa:2,3,4,5-Tetrahydropyridine-2,6-Dicarboxylate N-Succinyltransferase, EC 2.3.1.117
   H2O + Succinyl-CoA + tetrahydrodipicolinate <-> N-Succinyl-L-2-amino-6-oxopimelate + CoA  (cytosol)
   Genes: cdc:CD196_3041

10. (S)-2,3,4,5-tetrahydropyridine-2,6-dicarboxylate:NAD(P)+ oxidoreductase, EC 1.3.1.26
   tetrahydrodipicolinate + NAD <-> Dihydrodipicolinate + NADH + H+  (cytosol)
   Genes: cdc:CD196_3040 or cdf:CD630_32290

11. (S)-2,3,4,5-tetrahydropyridine-2,6-dicarboxylate:NAD(P)+ oxidoreductase, EC 1.3.1.26
   NADP + tetrahydrodipicolinate <-> NADPH + H+ + Dihydrodipicolinate  (cytosol)
   Genes: cdc:CD196_3040 or cdf:CD630_32290

12. Homocitrate Synthase, EC 2.3.3.14, 4.1.3.21
   H2O + Acetyl-CoA + 2-Oxoglutarate -> Homocitrate + CoA + H+  (cytosol)
   Genes: cdc:CD196_0781